Published model iNJ661m: Pentose and glucuronate interconversions
Organism: Mycobacterium tuberculosis H37Rv
1 reaction.
The model file names no subsystems; reactions are grouped by the subsystem or pathway that their identifiers have in BiGG, VMH, KEGG or MetaCyc, so a group may be only a fragment of its pathway.

reaction | equation | compartment | EC | gene rule | PMID
D ribulokinase reversible | ATP + D-Ribulose <-> ADP + H + D-Ribulose-5-phosphate | cytoplasm | 2.7.1.16, 2.7.1.47 | - | -